Vitamins and Cofactor Biosynthesis in Megamonas funiformis YIT 11815
Subsystem of EMBL GEMs Megamonas funiformis YIT 11815, a genome-scale metabolic model of Megamonas funiformis YIT 11815. It holds 11 reactions and 7 genes.
The model file names no subsystems; reactions are grouped by the subsystem or pathway that their identifiers have in BiGG, VMH, KEGG or MetaCyc, so a group may be only a fragment of its pathway.

1. Futalosine synthase
   Chorismate + H+ + IMP + Phosphoenolpyruvate -> CO2 + 2 Phosphate + Pyruvate + Futalosine  (cytosol)
   Genes: WP_008538995.1

2. Futalosine hydrolase, EC 3.2.2.26
   H2O + Futalosine -> Hypoxanthine + De-hypoxanthine futalosine  (cytosol)

3. Dehypoxanthinylfutalosine cyclase
   2 S-Adenosyl-L-methionine + 2 Flavodoxin reduced + De-hypoxanthine futalosine -> 2 5'-Deoxyadenosine + 2 Flavodoxin semi oxidized + 2 L-Methionine + Cyclic de-hypoxanthine futalosine  (cytosol)
   Genes: WP_008537933.1 or WP_008537936.1

4. 1,4-dihydroxy-6-naphthoate synthase
   Cyclic de-hypoxanthine futalosine -> 1,4-Dihydroxy-2-naphthoate + D-Glyceraldehyde  (cytosol)

5. Hydroxymethylpyrimidine kinase (CTP)
   4-Amino-5-hydroxymethyl-2-methylpyrimidine + CTP -> 4-Amino-2-methyl-5-phosphomethylpyrimidine + CDP + H+  (cytosol)
   Genes: WP_008539300.1

6. Hydroxymethylpyrimidine kinase (UTP)
   4-Amino-5-hydroxymethyl-2-methylpyrimidine + UTP -> 4-Amino-2-methyl-5-phosphomethylpyrimidine + H+ + UDP  (cytosol)
   Genes: WP_008539300.1

7. Hydroxymethylpyrimidine kinase (GTP)
   4-Amino-5-hydroxymethyl-2-methylpyrimidine + GTP -> 4-Amino-2-methyl-5-phosphomethylpyrimidine + GDP + H+  (cytosol)
   Genes: WP_008539300.1

8. 5,10-methylenetetrahydrofolate reductase (FADH2), EC 1.7.99.5
   FADH2 + H+ + 5,10-Methylenetetrahydrofolate -> 5-Methyltetrahydrofolate + FAD  (cytosol)

9. Phosphopantothenate-cysteine ligase, EC 6.3.2.5
   D-4'-Phosphopantothenate + CTP + L-Cysteine -> N-((R)-4-Phosphopantothenoyl)-L-cysteine + CDP + H+ + Phosphate  (cytosol)
   Genes: WP_008537809.1

10. Oxygen Independent coproporphyrinogen-III oxidase
   2 S-Adenosyl-L-methionine + Coproporphyrinogen III + 2 NADPH + 2 Ferredoxin (oxidized form 4:2) -> 2 CO2 + 2 5'-Deoxyadenosine + 2 H+ + 2 L-Methionine + 2 NADP+ + Protoporphyrinogen IX + 2 Ferredoxin (reduced form 4:2)  (cytosol)
   Genes: WP_008539860.1

11. 2C-methyl-D-erythritol 2,4 cyclodiphosphate dehydratase
   2-C-methyl-D-erythritol 2,4-cyclodiphosphate + H+ + Ferredoxin (reduced form 4:2) -> 1-hydroxy-2-methyl-2-(E)-butenyl 4-diphosphate + H2O + Ferredoxin (oxidized form 4:2)  (cytosol)
   Genes: WP_008538370.1

Genes: WP_008539860.1, WP_008537933.1, WP_008537936.1, WP_008538995.1, WP_008539300.1, WP_008538370.1, WP_008537809.1